Cardiolipin Biosynthesis CL(i-12:0/14:0/i-15:0/21:0) (SMP0231153)

Organism: Homo sapiens
Category: Metabolite Pathway / Metabolic

Summary:
Cardiolipin (CL) is an important component of the inner mitochondrial membrane where it constitutes about 20% of the total lipid composition. It is essential for the optimal function of numerous enzymes that are involved in mitochondrial energy metabolism (Wikipedia). Cardiolipin biosynthesis occurs mainly in the mitochondria, but there also exists an alternative synthesis route for CDP-diacylglycerol that takes place in the endoplasmic reticulum. This second route may supplement this pathway. All membrane-localized enzymes are coloured dark green in the image. First, dihydroxyacetone phosphate (or glycerone phosphate) from glycolysis is used by the cytosolic enzyme glycerol-3-phosphate dehydrogenase [NAD(+)] to synthesize sn-glycerol 3-phosphate. Second, the mitochondrial outer membrane enzyme glycerol-3-phosphate acyltransferase esterifies an acyl-group to the sn-1 position of sn-glycerol 3-phosphate to form 1-acyl-sn-glycerol 3-phosphate (lysophosphatidic acid or LPA). Third, the enzyme 1-acyl-sn-glycerol-3-phosphate acyltransferase converts LPA into phosphatidic acid (PA or 1,2-diacyl-sn-glycerol 3-phosphate) by esterifying an acyl-group to the sn-2 position of the glycerol backbone. PA is then transferred to the inner mitochondrial membrane to continue cardiolipin synthesis. Fourth, magnesium-dependent phosphatidate cytidylyltransferase catalyzes the conversion of PA into CDP-diacylglycerol. Fifth, CDP-diacylglycerol--glycerol-3-phosphate 3-phosphatidyltransferase synthesizes phosphatidylglycerophosphate (PGP). Sixth, phosphatidylglycerophosphatase and protein-tyrosine phosphatase dephosphorylates PGP to form phosphatidylglycerol (PG). Last, cardiolipin synthase catalyzes the synthesis of cardiolipin by transferring a phosphatidyl group from a second CDP-diacylglycerol to PG. It requires a divalent metal cation cofactor.

References:
PMID 16678169, PMID 21173190, PMID 22409430, PMID 16460752, PMID 24549054, PMID 7772607, PMID 14702039, PMID 17974005